Cardiolipin Biosynthesis CL(a-13:0/a-15:0/i-21:0/a-15:0)[rac] (SMP0591065)

Organism: Rattus norvegicus
Category: Metabolite Pathway / Metabolic
Propagated by homology from SMP0360964

Summary:
Cardiolipin (CL) is an important component of the inner mitochondrial membrane where it constitutes about 20% of the total lipid composition. It is essential for the optimal function of numerous enzymes that are involved in mitochondrial energy metabolism (Wikipedia). Cardiolipin biosynthesis occurs mainly in the mitochondria, but there also exists an alternative synthesis route for CDP-diacylglycerol that takes place in the endoplasmic reticulum. This second route may supplement this pathway. All membrane-localized enzymes are coloured dark green in the image. First, dihydroxyacetone phosphate (or glycerone phosphate) from glycolysis is used by the cytosolic enzyme glycerol-3-phosphate dehydrogenase [NAD(+)] to synthesize sn-glycerol 3-phosphate. Second, the mitochondrial outer membrane enzyme glycerol-3-phosphate acyltransferase esterifies an acyl-group to the sn-1 position of sn-glycerol 3-phosphate to form 1-acyl-sn-glycerol 3-phosphate (lysophosphatidic acid or LPA). Third, the enzyme 1-acyl-sn-glycerol-3-phosphate acyltransferase converts LPA into phosphatidic acid (PA or 1,2-diacyl-sn-glycerol 3-phosphate) by esterifying an acyl-group to the sn-2 position of the glycerol backbone. PA is then transferred to the inner mitochondrial membrane to continue cardiolipin synthesis. Fourth, magnesium-dependent phosphatidate cytidylyltransferase catalyzes the conversion of PA into CDP-diacylglycerol. Fifth, CDP-diacylglycerol--glycerol-3-phosphate 3-phosphatidyltransferase synthesizes phosphatidylglycerophosphate (PGP). Sixth, phosphatidylglycerophosphatase and protein-tyrosine phosphatase dephosphorylates PGP to form phosphatidylglycerol (PG). Last, cardiolipin synthase catalyzes the synthesis of cardiolipin by transferring a phosphatidyl group from a second CDP-diacylglycerol to PG. It requires a divalent metal cation cofactor.

References:
PMID 15057822, PMID 22673903, PMID 15489334, PMID 15632090